Tyrosine, Tryptophan, and Phenylalanine Metabolism in an organism or community that the file does not name
Subsystem of iCTH665 (maranasgroup/iCTH669), a genome-scale metabolic model of an organism or community that the file does not name. It holds 13 reactions and 18 genes.
The model file names no subsystems; reactions are grouped by the subsystem or pathway that their identifiers have in BiGG, VMH, KEGG or MetaCyc, so a group may be only a fragment of its pathway.

1. Phenylalanine transaminase, EC 2.6.1.1, 2.6.1.5, 2.6.1.9, 2.6.1.57
   2 Oxoglutarate c + L Phenylalanine c ⇌ L Glutamate c + Phenylpyruvate_c  (cytosol)
   Genes: GenBank_aminotransferase_class_I_and_II_Clo1313_1467 or GenBank_aminotransferase_class_I_and_II_Clo1313_1657 or GenBank_histidinol__phosphate_aminotransferase_Clo1313_0424 or GenBank_histidinol__phosphate_aminotransferase_Clo1313_1619

2. Tyrosine transaminase, EC 2.6.1.1, 2.6.1.5, 2.6.1.9, 2.6.1.57
   2 Oxoglutarate c + L Tyrosine c ⇌ p hydroxyphenylpyruvate c + L Glutamate c  (cytosol)
   Genes: GenBank_aminotransferase_class_I_and_II_Clo1313_1467 or GenBank_aminotransferase_class_I_and_II_Clo1313_1657 or GenBank_histidinol__phosphate_aminotransferase_Clo1313_0424 or GenBank_histidinol__phosphate_aminotransferase_Clo1313_1619

3. Anthranilate synthase, EC 4.1.3.27
   Chorismate_c + L Glutamine c → Anthranilate_c + L Glutamate c + H plus c + Pyruvate_c  (cytosol)
   Genes: GenBank_glutamine_amidotransferase_of_anthranilate_synthase_Clo1313_1345

4. Anthranilate phosphoribosyltransferase, EC 2.4.2.18
   Anthranilate_c + 5-Phospho-alpha-D-ribose 1-diphosphate → H plus c + PPi_c + N 5 phosphoribosyl anthranilate c  (cytosol)
   Genes: GenBank_anthranilate_phosphoribosyltransferase_Clo1313_1346

5. Prephenate dehydratase, EC 4.2.1.51, 4.2.1.91
   H plus c + Prephenate_c → CO2_c + H2O_c + Phenylpyruvate_c  (cytosol)
   Genes: GenBank_Prephenate_dehydratase_Clo1313_2933

6. Quinate dehydrogenase, EC 1.1.1.24, 1.1.1.282
   5 Dehydroquinate c + H plus c + NADH_c → NAD_c + Quinate_c  (cytosol)
   Genes: GenBank_shikimate_5__dehydrogenase_Clo1313_1366

7. Prephenate dehydrogenase, EC 1.3.1.12
   NAD_c + Prephenate_c → p hydroxyphenylpyruvate c + CO2_c + NADH_c  (cytosol)
   Genes: GenBank_Prephenate_dehydrogenase_Clo1313_2469

8. Indole-3-glycerol-phosphate synthase, EC 4.1.1.48
   1 2 carboxyphenylamino 1 deoxyribulose 5 phosphate c + H plus c → Indoleglycerol phosphate c + CO2_c + H2O_c  (cytosol)
   Genes: GenBank_Indole__3__glycerol__phosphate_synthase_Clo1313_1347

9. Tryptophan synthase (indoleglycerol phosphate), EC 4.1.2.8, 4.2.1.20
   Indoleglycerol phosphate c → Glyceraldehyde3 phosphate c + indol_c  (cytosol)
   Genes: GenBank_tryptophan_synthase,_beta_subunit_Clo1313_0836 or GenBank_tryptophan_synthase,_alpha_subunit_Clo1313_0837 or GenBank_pyridoxal__phosphate_dependent_TrpB__like_enzyme_Clo1313_1046

10. Tryptophan synthase (indole), EC 4.2.1.20
   indol_c + L Serine c → H2O_c + L Tryptophan c  (cytosol)
   Genes: GenBank_tryptophan_synthase,_beta_subunit_Clo1313_0836 or GenBank_tryptophan_synthase,_alpha_subunit_Clo1313_0837 or GenBank_pyridoxal__phosphate_dependent_TrpB__like_enzyme_Clo1313_1046

11. Chorismate mutase, EC 5.4.99.5
   Chorismate_c → Prephenate_c  (cytosol)
   Genes: GenBank_amino_acid__binding_ACT_domain_protein_Clo1313_0871 or GenBank_chorismate_mutase_Clo1313_1513

12. 3-dehydroquinate synthase, EC 4.2.3.4
   DAHP_c → 5 Dehydroquinate c + Phosphate_c  (cytosol)
   Genes: GenBank_3__dehydroquinate_synthase_Clo1313_1435

13. 3-phosphoshikimate 1-carboxyvinyltransferase, EC 2.5.1.19
   Phosphoenolpyruvate_c + 3 phosphoshikimate c → 5 O 1 Carboxyvinyl 3 phosphoshikimate c + Phosphate_c  (cytosol)
   Genes: GenBank_3__phosphoshikimate_1__carboxyvinyltransferase_Clo1313_0636 or GenBank_3__phosphoshikimate_1__carboxyvinyltransferase_Clo1313_2470

Genes: GenBank_tryptophan_synthase,_beta_subunit_Clo1313_0836, GenBank_tryptophan_synthase,_alpha_subunit_Clo1313_0837, GenBank_pyridoxal__phosphate_dependent_TrpB__like_enzyme_Clo1313_1046, GenBank_aminotransferase_class_I_and_II_Clo1313_1467, GenBank_aminotransferase_class_I_and_II_Clo1313_1657, GenBank_histidinol__phosphate_aminotransferase_Clo1313_0424, GenBank_histidinol__phosphate_aminotransferase_Clo1313_1619, GenBank_glutamine_amidotransferase_of_anthranilate_synthase_Clo1313_1345, GenBank_anthranilate_phosphoribosyltransferase_Clo1313_1346, GenBank_Prephenate_dehydratase_Clo1313_2933, GenBank_amino_acid__binding_ACT_domain_protein_Clo1313_0871, GenBank_chorismate_mutase_Clo1313_1513, GenBank_Prephenate_dehydrogenase_Clo1313_2469, GenBank_shikimate_5__dehydrogenase_Clo1313_1366, GenBank_3__dehydroquinate_synthase_Clo1313_1435, GenBank_3__phosphoshikimate_1__carboxyvinyltransferase_Clo1313_0636, GenBank_3__phosphoshikimate_1__carboxyvinyltransferase_Clo1313_2470, GenBank_Indole__3__glycerol__phosphate_synthase_Clo1313_1347